KBase model GCF_000013085.1: genome-scale metabolic model of Rhodospirillum rubrum ATCC 11170

The model has 1231 reactions, 1126 metabolites and 934 genes. Metabolites by compartment: cytosol 1029, extracellular space 97.
The model file names no subsystems; reactions are grouped by the subsystem or pathway that their identifiers have in BiGG, VMH, KEGG or MetaCyc, so a group may be only a fragment of its pathway.

Subsystems (reactions, genes):
- Reactions with no subsystem: 224, 198
- Exchange and demand reactions: 99, 0
- Glycerophospholipid metabolism: 98, 18
- Transport: 55, 71
- Purine metabolism: 52, 37
- Porphyrin and chlorophyll metabolism: 42, 40
- Pyrimidine metabolism: 37, 31
- Transport, Inner Membrane: 36, 89
- Fatty acid biosynthesis: 30, 25
- Arginine and proline metabolism: 22, 20
- Glycolysis / Gluconeogenesis: 21, 26
- Glycine, serine and threonine metabolism: 21, 28
- Phenylalanine, tyrosine and tryptophan biosynthesis: 19, 19
- Cysteine and methionine metabolism: 18, 24
- Lipopolysaccharide biosynthesis: 18, 11
- Fatty acid elongation: 17, 11
- Histidine metabolism: 16, 20
- Valine, leucine and isoleucine degradation: 16, 24
- Alanine, aspartate and glutamate metabolism: 15, 28
- Nicotinate and nicotinamide metabolism: 14, 13
- Propanoate metabolism: 14, 24
- Ubiquinone and other terpenoid-quinone biosynthesis: 14, 15
- Folate biosynthesis: 13, 14
- Glyoxylate and dicarboxylate metabolism: 13, 14
- Terpenoid backbone biosynthesis: 13, 7
- Oxidative Phosphorylation: 11, 24
- Vitamin B6 metabolism: 11, 8
- Citrate cycle (TCA cycle): 11, 10
- Pantothenate and CoA biosynthesis: 11, 8
- Lysine biosynthesis: 10, 9
- Lipopolysaccharide Biosynthesis / Recycling: 10, 0
- Starch and sucrose metabolism: 9, 6
- Riboflavin metabolism: 9, 7
- Inorganic Ion Transport and Metabolism: 9, 20
- Valine, leucine and isoleucine biosynthesis: 9, 8
- Glutathione metabolism: 8, 13
- Amino sugar and nucleotide sugar metabolism: 8, 10
- Pentose phosphate pathway: 8, 10
- Pyruvate metabolism: 8, 13
- Peptidoglycan biosynthesis: 7, 5
- One carbon pool by folate: 7, 4
- Fructose and mannose metabolism: 6, 7
- Streptomycin biosynthesis: 6, 8
- beta-Alanine metabolism: 6, 13
- Thiamine metabolism: 5, 5
- Pentose and glucuronate interconversions: 4, 5
- Cofactor and Prosthetic Group Biosynthesis: 4, 6
- Fatty Acid Degradation: 4, 12
- Carbon fixation in photosynthetic organisms: 4, 6
- Lysine degradation: 4, 3
- Glycerolipid metabolism: 4, 10
- Carotenoid biosynthesis: 3, 4
- Methane metabolism: 3, 5
- Phenylalanine metabolism: 3, 4
- Sulfur metabolism: 3, 2
- D-Alanine metabolism: 3, 2
- Butanoate metabolism: 3, 10
- Transport, extracellular: 3, 2
- Synthesis and degradation of ketone bodies: 3, 3
- Cysteine Metabolism: 2, 4
- glycerol-3-phosphate to cytochrome bo oxidase electron transfer: 2, 1
- Alternate Carbon Metabolism: 2, 3
- Taurine and hypotaurine metabolism: 2, 7
- Transport, Vacuolar: 2, 2
- Inositol phosphate metabolism: 2, 2
- Aminobenzoate degradation: 2, 4
- Transport, Outer Membrane Porin: 2, 5
- Galactose metabolism: 2, 6
- superpathway of chorismate metabolism: 2, 2
- Nitrogen metabolism: 2, 10
- Citric Acid Cycle: 2, 4
- Lipid A-core biosynthesis (E. coli K-12): 2, 2
- D-Glutamine and D-glutamate metabolism: 2, 2
- adenosylcobalamin biosynthesis II (aerobic): 2, 2
- aerobic respiration I (cytochrome c): 2, 5
- long-chain fatty acid activation: 2, 5
- Biosynthesis of siderophore group nonribosomal peptides: 1, 2
- Benzoate degradation: 1, 1
- superpathway of (Kdo)2-lipid A biosynthesis: 1, 1
- (aminomethyl)phosphonate degradation: 1, 1
- Methionine Metabolism: 1, 1
- Purine and Pyrimidine Biosynthesis: 1, 1
- Naphthalene degradation: 1, 3
- poly(ribitol phosphate) wall teichoic acid biosynthesis I (B. subtilis): 1, 1
- Cyanoamino acid metabolism: 1, 4
- Vitamin B12 metabolism: 1, 1
- catechol degradation to beta-ketoadipate: 1, 1
- superpathway of phospholipid biosynthesis I (bacteria): 1, 2
- Peptidoglycan Metabolism: 1, 1
- superoxide radicals degradation: 1, 2
- Oxidoreduction of electron transfer metabolites: 1, 16
- rubber biosynthesis: 1, 1
- Alanine and Aspartate Metabolism: 1, 1
- ATP biosynthesis: 1, 6
- enterobacterial common antigen biosynthesis: 1, 1
- 1,2-propanediol biosynthesis from lactate (engineered): 1, 1
- L-valine degradation I: 1, 1
- Valine, leucine, and isoleucine metabolism: 1, 3
- Central Metabolism: 1, 2
- Carbon fixation pathways in prokaryotes: 1, 4
- superpathway of cytosolic glycolysis (plants), pyruvate dehydrogenase and TCA cycle: 1, 3
- Channel-type facilitator: 1, 2
- Styrene degradation: 1, 1
- trehalose biosynthesis I: 1, 1
- Nucleotide Metabolism: 1, 1
- arsenic detoxification (mammals): 1, 1
- superpathway of histidine, purine, and pyrimidine biosynthesis: 1, 1
- Tryptophan metabolism: 1, 1
- Respiration: 1, 1
- sedoheptulose bisphosphate bypass: 1, 1
- pyruvate fermentation to ethanol II: 1, 1
- Fatty acid activation: 1, 5
- Xylene degradation: 1, 1
- Fatty acid synthesis: 1, 0
- L-lysine biosynthesis I: 1, 0
- Teichoic acid biosynthesis: 1, 0
- L-leucine degradation I: 1, 0
- Lipids: 1, 0
- Threonine and Lysine Metabolism: 1, 0

Biomass reaction GramNegativeBiomass auto biomass: 35.5403 H2O + 40.1102 ATP + 0.00309647 NAD + 0.00309647 NADP + 0.00309647 CoA + 0.00309647 FAD + 0.00309647 Pyridoxal phosphate + 0.00309647 S-Adenosyl-L-methionine + 0.219088 L-Glutamate + 0.00309647 Heme + 0.00309647 Mn2+ + 0.50987 Glycine + 0.00309647 Zn2+ + 0.427934 L-Alanine + 0.135407 GTP + 0.285438 L-Lysine + 0.200831 L-Aspartate + 0.00309647 GSH + 0.00309647 Sulfate + 0.246697 L-Arginine + 0.0841036 CTP + 0.219088 L-Glutamine + 0.179456 L-Serine + 0.00309647 TPP + 0.00309647 Cu2+ + 0.127801 L-Methionine + 0.0908319 UTP + 0.00309647 Ca2+ + 0.0472019 L-Tryptophan + 0.154519 L-Phenylalanine + 0.120677 L-Tyrosine + 0.0761465 L-Cysteine + 0.00309647 Tetrahydrofolate + 0.00309647 Cl- + 0.375389 L-Leucine + 0.0110845 dATP + 0.00309647 Putrescine + 0.0792636 L-Histidine + 0.184355 L-Proline + 0.200831 L-Asparagine + 0.00309647 Co2+ + 0.352233 L-Valine + 0.211073 L-Threonine + 0.00309647 Calomide + 0.00309647 10-Formyltetrahydrofolate + 0.00309647 K+ + 0.00309647 Riboflavin + 0.0209517 dGTP + 0.00309647 Mg + 0.00309647 Spermidine + 0.241799 L-Isoleucine + 0.00309647 5-Methyltetrahydrofolate + 0.0209517 dCTP + 0.0110845 TTP + 0.00309647 Siroheme + 0.0250106 Bactoprenyl diphosphate + 0.00309647 Fe2+ + 0.00309647 fe3 + 0.00309647 ACP + 0.00309647 2-Demethylmenaquinone 8 + 0.0250106 core oligosaccharide lipid A + 0.00309647 Menaquinone 8 + 0.010648 phosphatidylethanolamine dioctadecanoyl + 0.010648 Phosphatidylglycerol dioctadecanoyl + 0.00309647 Ubiquinone-8 + 0.0250106 Peptidoglycan polymer (n subunits) + 0.010648 Diisoheptadecanoylphosphatidylethanolamine + 0.010648 Dianteisoheptadecanoylphosphatidylethanolamine + 0.010648 Diisoheptadecanoylphosphatidylglycerol + 0.010648 Dianteisoheptadecanoylphosphatidylglycerol + 0.010648 Stearoylcardiolipin (B. subtilis) + 0.010648 Isoheptadecanoylcardiolipin (B. subtilis) + 0.010648 Anteisoheptadecanoylcardiolipin (B. subtilis) + Protein biosynthesis + DNA replication + RNA transcription => 40 ADP + 39.9969 Phosphate + 0.484591 PPi + 40 H+ + 0.00309647 Dimethylbenzimidazole + 0.00309647 Cobinamide + Biomass + 0.00309647 apo-ACP + 0.0250106 Peptidoglycan polymer (n-1 subunits)